Phenylalanine, tyrosine and tryptophan biosynthesis - Microbacterium sp. XT11
KEGG pathway mix00400
Organism: Microbacterium sp. XT11 (Prokaryotes > Bacteria > Actinomycetota > Microbacterium)
Derived from the reference map by orthology, which does not show that the pathway is active here.
Only part of this genome's gene assignments is listed here.
Class: Metabolism > Amino acid metabolism

Shikimate pathway, phosphoenolpyruvate + erythrose-4P => chorismate (module M00022, partly present):
1) Phosphoenolpyruvate + D-Erythrose 4-phosphate => 2-Dehydro-3-deoxy-D-arabino-heptonate 7-phosphate. Phosphoenolpyruvate + D-Erythrose 4-phosphate + H2O <=> 2-Dehydro-3-deoxy-D-arabino-heptonate 7-phosphate + Orthophosphate (R01826, EC 2.5.1.54). Catalysed by 3-deoxy-7-phosphoheptulonate synthase: AB663_000876, AB663_002920.
2) 2-Dehydro-3-deoxy-D-arabino-heptonate 7-phosphate => 3-Dehydroquinate. 2-Dehydro-3-deoxy-D-arabino-heptonate 7-phosphate <=> 3-Dehydroquinate + Orthophosphate (R03083, EC 4.2.3.4). Catalysed by 3-dehydroquinate synthase: AB663_002546.
3) 3-Dehydroquinate <=> 3-Dehydroshikimate. Reaction R03084.
4) 3-Dehydroshikimate <=> Shikimate. Reaction R02413.
5) Shikimate => Shikimate 3-phosphate. ATP + Shikimate <=> ADP + Shikimate 3-phosphate (R02412, EC 2.7.1.71). Catalysed by shikimate kinase: AB663_002547.
6) Shikimate 3-phosphate <=> 5-O-(1-Carboxyvinyl)-3-phosphoshikimate. Reaction R03460.
7) 5-O-(1-Carboxyvinyl)-3-phosphoshikimate => Chorismate. 5-O-(1-Carboxyvinyl)-3-phosphoshikimate <=> Chorismate + Orthophosphate (R01714, EC 4.2.3.5). Catalysed by chorismate synthase: AB663_002548.

Further reactions:
- Anthranilate <=> N-(5-Phospho-D-ribosyl)anthranilate. N-(5-Phospho-D-ribosyl)anthranilate + Diphosphate <=> Anthranilate + 5-Phospho-alpha-D-ribose 1-diphosphate (R01073, EC 2.4.2.18). Catalysed by anthranilate phosphoribosyltransferase: AB663_002872.
- N-(5-Phospho-D-ribosyl)anthranilate <=> 1-(2-Carboxyphenylamino)-1-deoxy-D-ribulose 5-phosphate (R03509, EC 5.3.1.24). Catalysed by phosphoribosyl isomerase A: AB663_003062.
- Indoleglycerol phosphate <=> L-Tryptophan. L-Serine + Indoleglycerol phosphate <=> L-Tryptophan + D-Glyceraldehyde 3-phosphate + H2O (R02722, EC 4.2.1.20). Catalysed by tryptophan synthase alpha chain: AB663_002516.
- Chorismate <=> Prephenate (R01715, EC 5.4.99.5). Catalysed by chorismate mutase: AB663_000979.
- Phenylpyruvate <=> L-Phenylalanine. L-Phenylalanine + 2-Oxoglutarate <=> Phenylpyruvate + L-Glutamate (R00694, EC 2.6.1.9). Catalysed by histidinol-phosphate aminotransferase: AB663_000721, AB663_003266.
- 3-(4-Hydroxyphenyl)pyruvate <=> L-Tyrosine. L-Tyrosine + 2-Oxoglutarate <=> 3-(4-Hydroxyphenyl)pyruvate + L-Glutamate (R00734, EC 2.6.1.9). Catalysed by histidinol-phosphate aminotransferase: AB663_000721, AB663_003266.
- Indoleglycerol phosphate <=> Indole. Indoleglycerol phosphate <=> Indole + D-Glyceraldehyde 3-phosphate (R02340, EC 4.2.1.20). Catalysed by tryptophan synthase alpha chain: AB663_002516.
- Indole => L-Tryptophan. L-Serine + Indole <=> L-Tryptophan + H2O (R00674, EC 4.2.1.20). Catalysed by tryptophan synthase alpha chain: AB663_002516.
